AGORA 1.03 Staphylococcus epidermidis ATCC 12228: Methionine and cysteine metabolism
Organism: Staphylococcus epidermidis ATCC 12228
22 reactions and 21 genes.

1. Methyltransferase (5MTHCYST)
   5 Methyltetrahydropteroyltri L glutamate + S-Adenosyl-L-homocysteine + H+ <=> S-Adenosyl-L-methionine + Tetrahydropteroyltri L glutamate  (cytosol)
   Genes: g.165.peg.1870

2. S-adenosylhomocysteine nucleosidase reversible (AHCYSNS_r), EC 3.2.2.9
   S-Adenosyl-L-homocysteine + H2O <=> Adenine + S-Ribosyl-L-homocysteine  (cytosol)
   Genes: g.165.peg.239 and g.165.peg.239

3. S-ribosylhomocysteine cleavage enzyme (RHCCE), EC 4.4.1.21
   S-Ribosyl-L-homocysteine => 4,5-dihydroxy-2,3-pentanedione + L-homocysteine  (cytosol)
   Genes: g.165.peg.771

4. Cystathionine Beta-Synthase (CYSTS), EC 4.2.1.22
   L-homocysteine + L-serine => L-cystathionine + H2O  (cytosol)
   Genes: 176280.1.peg.2324

5. Cystathionine G-Lyase (CYSTGL), EC 4.4.1.1
   L-cystathionine + H2O => 2-Oxobutanoate + L-cysteine + Ammonium  (cytosol)
   Genes: g.165.peg.1379

6. O-succinylhomoserine lyase (elimination), reversible (SHSL4r), EC 2.5.1.48, 4.2.99.9, 4.3.1
   H2O + O-Succinyl-L-homoserine <=> 2-Oxobutanoate + H+ + Ammonium + Succinate  (cytosol)
   Genes: g.165.peg.1087

7. O-succinylhomoserine lyase reversible (SHSL1r)
   L-cysteine + O-Succinyl-L-homoserine <=> L-cystathionine + H+ + Succinate  (cytosol)
   Genes: 176280.1.peg.2379

8. cystathionine b-lyase (CYSTL), EC 4.4.1.8
   L-cystathionine + H2O => L-homocysteine + Ammonium + pyruvate  (cytosol)
   Genes: 176280.1.peg.2380

9. 5 methyltetrahydropteroyltriglutamate homocysteine S methyltransferase (MTHPTGHM)
   5 Methyltetrahydropteroyltri L glutamate + L-homocysteine => L-methionine + Tetrahydropteroyltri L glutamate  (cytosol)
   Genes: 176280.1.peg.2382

10. Methionine Adenosyltransferase (METAT), EC 2.5.1.6
   ATP + H2O + L-methionine => S-Adenosyl-L-methionine + phosphate + Diphosphate  (cytosol)
   Genes: g.165.peg.252

11. Cysteine Desulfhydrase (CYSDS), EC 4.4.1.1, 4.4.1.28, 4.4.1.8
   L-cysteine + H2O => Hydrogen sulfide + Ammonium + pyruvate  (cytosol)
   Genes: g.165.peg.1379 or g.165.peg.1899

12. cysteine synthase (CYSS), EC 2.5.1.47, 2.5.1.65
   O-Acetyl-L-serine + Hydrogen sulfide => acetate + L-cysteine + H+  (cytosol)
   Genes: 176280.1.peg.2270

13. cysteine synthase (Thiosulfate) (CYSS3r)
   O-Acetyl-L-serine + Reduced thioredoxin + thiosulfate(2-) <=> acetate + L-cysteine + H+ + Sulfite + Oxidized thioredoxin  (cytosol)
   Genes: 176280.1.peg.2270

14. O-Acetyl-L-homoserine succinate-lyase (adding cysteine) (METB1), EC 2.5.1.48
   O-Acetyl-L-homoserine + L-cysteine => acetate + L-cystathionine + H+  (cytosol)
   Genes: 176280.1.peg.2379

15. sulfite reductase (NADPH2) (SULR), EC 1.8.1.2
   3 H2O + Hydrogen sulfide + 3 NADP+ <=> 5 H+ + 3 NADPH + Sulfite  (cytosol)
   Genes: g.165.peg.1463 and g.165.peg.1446

16. O-succinylhomoserine lyase (H2S), irreversible (SHSL2), EC 2.5.1.-, 2.5.1.48
   Hydrogen sulfide + O-Succinyl-L-homoserine => H+ + L-homocysteine + Succinate  (cytosol)
   Genes: 176280.1.peg.2379

17. homoserine O-trans-acetylase (HSERTA), EC 2.3.1.31
   Acetyl-CoA + L-homoserine <=> O-Acetyl-L-homoserine + CoA  (cytosol)
   Genes: 176280.1.peg.11

18. 3-Mercaptolactate:NAD+ Oxidoreductase (MCLOR)
   3-Mercaptolactate + NAD+ <=> H+ + 3-mercaptopyruvate + NADH  (cytosol)
   Genes: g.165.peg.1199

19. 3-Mercaptopyruvate Sulfurtransferase (MCPST), EC 2.8.1.2
   hydrogen cyanide + 3-mercaptopyruvate => H+ + pyruvate + thiocyanate  (cytosol)
   Genes: g.165.peg.1873

20. RE3009C
   Phosphoadenosine phosphosulfate + Reduced thioredoxin => 2 H+ + adenosine 3,5-bismonophosphate(4-) + Sulfite + Oxidized thioredoxin  (cytosol)
   Genes: g.165.peg.1038 and g.165.peg.1038

21. Serine acetyltransferase (EC 2.3.1.30) (SERATi)
   Acetyl-CoA + L-serine => O-Acetyl-L-serine + CoA  (cytosol)
   Genes: 176280.1.peg.291

22. L-Serine Ammonia-Lyase Ec:4.3.1.17 (r0060)
   L-serine => Ammonium + pyruvate  (cytosol)
   Genes: g.165.peg.1431 and g.165.peg.1524